AGORA2 Helicobacter pylori NQ392: Glutathione metabolism
Organism: Helicobacter pylori NQ392
8 reactions and 5 genes.
Reactions are grouped by the subsystem they have in other AGORA2 strains.

- L-3-Cyanoalanine + L-glutamate + proton ⇌ gamma-Glutamyl-beta-cyanoalanine + Water in the cytoplasm. (5-Glutamyl)-peptide:amino-acid 5-glutamyltransferase (EC 2.3.2.2), encoded by HPNQ392_RS00035. MetaNetX MNXR74185.
- L-3-Cyanoalanine + L-glutamate + 2 proton → gamma-Glutamyl-3-aminopropiononitrile + Carbon dioxide + Water in the cytoplasm. (5-Glutamyl)-peptide:amino-acid 5-glutamyltransferase (EC 2.3.2.2), encoded by HPNQ392_RS00035. MetaNetX MNXR79647.
- L-cysteinylglycine + Water → L-cysteine + Glycine in the cytoplasm. Alanyl Aminopeptidase (Cys-Gly) (EC 3.4.11.1, 3.4.11.2, 3.4.11.23, 3.4.13.-, 3.4.13.18), encoded by HPNQ392_RS07590 or HPNQ392_RS02245. Rhea 28786; KEGG R00899; MetaNetX MNXR95828.
- ATP + L-cysteine + L-glutamate → ADP + gamma-L-Glutamyl-L-cysteine + proton + hydrogenphosphate in the cytoplasm. Gamma-Glutamylcysteine Synthetase (EC 6.3.2.2), no gene assigned. Rhea 13288; KEGG R00894; MetaNetX MNXR100074.
- ATP + gamma-L-Glutamyl-L-cysteine + Glycine → ADP + Reduced glutathione + proton + hydrogenphosphate in the cytoplasm. Glutathione Synthetase (EC 6.3.2.3), no gene assigned. Rhea 13560; KEGG R00497; MetaNetX MNXR100450.
- (gamma-Glutamylcysteine)n-glycine + Reduced glutathione ⇌ [Glu(-Cys)]n+1-Gly + Glycine in the cytoplasm. Glutathione:poly(4-glutamyl-cysteinyl)glycine 4-glutamylcysteinyltransferase, encoded by WP_001254541.1.
- L-cysteinylglycine + L-glutamate → Reduced glutathione + Water in the cytoplasm. Gamma-glutamyltransferase (EC 2.3.2.2), encoded by HPNQ392_RS00035. MetaNetX MNXR31648.
- N1,N8-Bis(glutathionyl)spermidine + Hydroperoxide ⇌ Water + ROH + Trypanothione disulfide in the cytoplasm. trypanothione:hydroperoxide oxidoreductase, encoded by WP_000412952.1.